One subsystem of E. coli iJR904 (bioasp/meneco-pp), a genome-scale metabolic model of an organism or community that the file does not name: 5 reactions.
The model file names no subsystems; reactions are grouped by the subsystem or pathway that their identifiers have in BiGG, VMH, KEGG or MetaCyc, so a group may be only a fragment of its pathway.

1. Isocitrate lyase, EC 4.1.3.1
   Isocitrate => Succinate + Glyoxylate  (cytosol)

2. Malic enzyme (NAD), EC 1.1.1.38, 1.1.1.39
   mal-L + NAD+ => Pyruvate + CO2 + NADH  (cytosol)

3. Malic enzyme (NADP), EC 1.1.1.40
   mal-L + NADP+ => Pyruvate + CO2 + NADPH  (cytosol)

4. Inorganic triphosphatase, EC 3.6.1.25
   H2O + Inorganic triphosphate => H+ + Diphosphate + Phosphate  (cytosol)

5. Phosphoenolpyruvate carboxykinase, EC 4.1.1.49
   ATP C10H12N5O13P3 + Oxaloacetate => CO2 + ADP C10H12N5O10P2 + Phosphoenolpyruvate  (cytosol)

Subsystem: Anaplerotic Reactions